One subsystem of AGORA2 Streptococcus pneumoniae PCS70012, a genome-scale metabolic model of Streptococcus pneumoniae PCS70012, version 2.01: 3 reactions and 6 genes.

1. prephenate dehydrogenase, EC 1.3.1.12
   Nicotinamide adenine dinucleotide + Prephenate -> 3-(4-hydroxyphenyl)pyruvate + Carbon dioxide + Nicotinamide adenine dinucleotide - reduced  (cytosol)
   Genes: 1159085.3.520_15.peg

2. Tyrosine Transaminase, EC 2.6.1.1, 2.6.1.5, 2.6.1.57, 2.6.1.9
   2-Oxoglutarate + L-tyrosine <-> 3-(4-hydroxyphenyl)pyruvate + L-glutamate  (cytosol)
   Genes: 1159085.3.1770_18.peg or 1159085.3.1931_21.peg or 1159085.3.353_21.peg or 1159085.3.375_21.peg

3. PrephenateNADP+ oxidoreductase(decarboxylating), EC 1.3.1.13
   Nicotinamide adenine dinucleotide phosphate + Prephenate -> 3-(4-hydroxyphenyl)pyruvate + Carbon dioxide + Nicotinamide adenine dinucleotide phosphate - reduced  (cytosol)
   Genes: PCS70012_RS05795

Subsystem: Tyrosine metabolism